partial TCA cycle (obligate autotrophs) in Parasutterella excrementihominis YIT 11859
Subsystem of Generated by homology with MetaCyc database (JunGeng/Microbiota-D3), a genome-scale metabolic model of Parasutterella excrementihominis YIT 11859. It holds 3 reactions and 9 genes.

reaction | equation | compartment | EC | gene rule | PMID
FUMHYDR-RXN: fumarase;fumarate hydratase;fumarase C;fumarase A;fumarase B | (S)-malate <=> fumarate + H2O | system | 4.2.1.2 | HMPREF9439_RS00650 [WP_008863330.1] or HMPREF9439_RS02545 [WP_008863587.1] or HMPREF9439_RS03885 [WP_008863780.1] or HMPREF9439_RS03905 [WP_008863784.1] or HMPREF9439_RS03910 [WP_008863785.1] or HMPREF9439_RS06805 [WP_008864280.1] | -
SUCCCOASYN-RXN: succinyl-CoA synthetase (ADP-forming);succinate-CoA ligase;Succinyl-CoA ligase;succinyl-CoA ligase | ATP + CoA + succinate <=> ADP + phosphate + succinyl-CoA | system | 6.2.1.5 | sucD [WP_008864527.1] or sucC [WP_008864528.1] | -
MALATE-DEH-RXN: malate dehydrogenase;malate dehydrogenase (NAD-linked);malate dehydrogenase (NAD) | (S)-malate + NAD+ <=> NADH + oxaloacetate + H+ | system | 1.1.1.37 | HMPREF9439_RS05895 [WP_008864143.1] | -